Pentose phosphate pathway in Phocaeicola abscessus CCUG 55929
Subsystem of EMBL GEMs Phocaeicola abscessus CCUG 55929, a genome-scale metabolic model of Phocaeicola abscessus CCUG 55929. It holds 11 reactions and 7 genes.
The model file names no subsystems; reactions are grouped by the subsystem or pathway that their identifiers have in BiGG, VMH, KEGG or MetaCyc, so a group may be only a fragment of its pathway.

- 2-Dehydro-3-deoxy-D-gluconate 6-phosphate => Glyceraldehyde 3-phosphate + Pyruvate in the cytosol. 2-dehydro-3-deoxy-phosphogluconate aldolase (EC 4.1.2.55), encoded by BN102_RS00940 [WP_019207171_1].
- Alpha-D-Ribose 5-phosphate + D-Xylulose 5-phosphate <=> Glyceraldehyde 3-phosphate + Sedoheptulose 7-phosphate in the cytosol. Transketolase (EC 2.2.1.1), encoded by BN102_RS07245 [WP_019208448_1].
- D-Erythrose 4-phosphate + D-Xylulose 5-phosphate <=> D-Fructose 6-phosphate + Glyceraldehyde 3-phosphate in the cytosol. Transketolase (EC 2.2.1.1), encoded by BN102_RS07245 [WP_019208448_1].
- ATP + Sedoheptulose 7-phosphate => ADP + H+ + Sedoheptulose 1,7-bisphosphate in the cytosol. Phosphofructokinase (s7p) (EC 2.7.1.11), encoded by pfkA [WP_019208021_1].
- Sedoheptulose 1,7-bisphosphate <=> Dihydroxyacetone phosphate + D-Erythrose 4-phosphate in the cytosol. Sedoheptulose 1,7-bisphosphate D-glyceraldehyde-3-phosphate-lyase (EC 4.1.2.13), no gene assigned.
- D-Glucose 6-phosphate + Nicotinamide adenine dinucleotide phosphate <=> 6-phospho-D-glucono-1,5-lactone + H+ + Nicotinamide adenine dinucleotide phosphate - reduced in the cytosol. Glucose 6-phosphate dehydrogenase (EC 1.1.1.49), no gene assigned.
- 6-phospho-D-glucono-1,5-lactone + H2O => 6-Phospho-D-gluconate + H+ in the cytosol. 6-phosphogluconolactonase (EC 3.1.1.31), encoded by BN102_RS02420 [WP_019207475_1].
- 6-Phospho-D-gluconate + Nicotinamide adenine dinucleotide phosphate => CO2 + Nicotinamide adenine dinucleotide phosphate - reduced + D-Ribulose 5-phosphate in the cytosol. Phosphogluconate dehydrogenase (EC 1.1.1.44), no gene assigned.
- D-Ribulose 5-phosphate <=> D-Xylulose 5-phosphate in the cytosol. Ribulose 5-phosphate 3-epimerase (EC 5.1.3.1), encoded by rpe [WP_035455964_1].
- Alpha-D-Ribose 5-phosphate <=> D-Ribulose 5-phosphate in the cytosol. Ribose-5-phosphate isomerase (EC 5.3.1.6), encoded by rpiB [WP_019208449_1].
- D-Glucose 6-phosphate <=> Beta D glucose 6 phosphate in the cytosol. Glucose 6 phosphate isomerase (EC 5.3.1.9), encoded by BN102_RS04265 [WP_019207851_1].